Amino sugar and nucleotide sugar metabolism in Lactiplantibacillus plantarum
Subsystem of Lactobacillus plantarum strain RI-393 (Tjmoutinho/Lactobacillus), a genome-scale metabolic model of Lactiplantibacillus plantarum. It holds 14 reactions and 17 genes.
The model file names no subsystems; reactions are grouped by the subsystem or pathway that their identifiers have in BiGG, VMH, KEGG or MetaCyc, so a group may be only a fragment of its pathway.

1. CDP-3,6-dideoxy-D-glucose 2-epimerase (rxn02975_c), EC 5.1.3.10
   CDPparatose <-> CDPtyvelose  (cytosol)
   Genes: 1590_._620_._peg_._1012 or 1590_._620_._peg_._3129

2. N-Acetyl-D-glucosamine-6-phosphate amidohydrolase (rxn01484_c), EC 3.5.1.25
   H2O + N-Acetyl-D-glucosamine 6-phosphate <-> Acetate + D-Glucosamine phosphate  (cytosol)
   Genes: 1590_._620_._peg_._10

3. D-glucosamine-6-phosphate aminohydrolase (ketol isomerizing) (rxn00552_c), EC 3.5.99.6
   H2O + D-Glucosamine phosphate -> NH3 + D-fructose-6-phosphate  (cytosol)
   Genes: 1590_._620_._peg_._673

4. D-Glucosamine 1-phosphate 1,6-phosphomutase (rxn01485_c), EC 5.4.2.10
   D-Glucosamine1-phosphate <-> D-Glucosamine phosphate  (cytosol)
   Genes: 1590_._620_._peg_._1279

5. N-Acetyl-D-glucosamine 6-phosphate 2-epimerase (rxn01506_c), EC 5.1.3.9
   N-Acetyl-D-glucosamine 6-phosphate <-> N-Acetylmannosamine 6-phosphate  (cytosol)
   Genes: 1590_._620_._peg_._1338

6. ATP:N-acyl-D-mannosamine 6-phosphotransferase (rxn01951_c), EC 2.7.1.60
   ATP + N-Acetyl-D-mannosamine <-> ADP + H+ + N-Acetylmannosamine 6-phosphate  (cytosol)
   Genes: 1590_._620_._peg_._1577 or 1590_._620_._peg_._93

7. UDP-N-acetylmuramate:NADP+ oxidoreductase (rxn02285_c), EC 1.1.1.158, 1.3.1.98
   NADP + UDP-MurNAc <-> NADPH + H+ + UDP-N-acetylglucosamine enolpyruvate  (cytosol)
   Genes: 1590_._620_._peg_._1273

8. Phosphoenolpyruvate:UDP-N-acetyl-D-glucosamine 1-carboxyvinyl-transferase (rxn00461_c), EC 2.5.1.7
   UDP-N-acetylglucosamine + Phosphoenolpyruvate <-> Phosphate + UDP-N-acetylglucosamine enolpyruvate  (cytosol)
   Genes: 1590_._620_._peg_._1414 or 1590_._620_._peg_._966

9. Acetyl-CoA:D-glucosamine-1-phosphate N-acetyltransferase (rxn03638_c), EC 2.3.1.157
   Acetyl-CoA + D-Glucosamine1-phosphate -> CoA + H+ + N-Acetyl-D-glucosamine1-phosphate  (cytosol)
   Genes: 1590_._620_._peg_._947 and 1590_._620_._peg_._947

10. UTP:N-acetyl-alpha-D-glucosamine-1-phosphate uridylyltransferase (rxn00293_c), EC 2.7.7.23
   UTP + N-Acetyl-D-glucosamine1-phosphate <-> PPi + UDP-N-acetylglucosamine  (cytosol)
   Genes: (1590_._620_._peg_._947 and 1590_._620_._peg_._947) or 1590_._620_._peg_._2570

11. UDP-N-acetyl-D-glucosamine 2-epimerase (rxn00292_c), EC 3.2.1.183, 5.1.3.14
   H2O + UDP-N-acetylglucosamine -> UDP + N-Acetyl-D-mannosamine  (cytosol)
   Genes: 1590_._620_._peg_._1012 or 1590_._620_._peg_._3129

12. UDP-N-acetyl-D-glucosamine 4-epimerase (rxn00295_c), EC 5.1.3.2, 5.1.3.7
   UDP-N-acetylglucosamine <-> UDP-N-acetyl-D-galactosamine  (cytosol)
   Genes: 1590_._620_._peg_._2072 or 1590_._620_._peg_._2768 or 1590_._620_._peg_._836

13. UDP-N-acetyl-D-glucosamine 2-epimerase (rxn00297_c), EC 5.1.3.14
   UDP-N-acetylglucosamine <-> UDP-N-acetyl-D-mannosamine  (cytosol)
   Genes: 1590_._620_._peg_._1012 or 1590_._620_._peg_._3129

14. ATP:D-galacturonate 1-phosphotransferase (rxn01455_c), EC 2.7.1.44
   ATP + D-Galacturonate <-> ADP + H+ + D-Galacturonate 1-phosphate  (cytosol)
   Genes: 1590_._620_._peg_._1179

Genes: 1590_._620_._peg_._1012, 1590_._620_._peg_._3129, 1590_._620_._peg_._2072, 1590_._620_._peg_._2768, 1590_._620_._peg_._836, 1590_._620_._peg_._10, 1590_._620_._peg_._1577, 1590_._620_._peg_._93, 1590_._620_._peg_._673, 1590_._620_._peg_._1338, 1590_._620_._peg_._1273, 1590_._620_._peg_._1414, 1590_._620_._peg_._966, 1590_._620_._peg_._947, 1590_._620_._peg_._1179, 1590_._620_._peg_._1279, 1590_._620_._peg_._2570